One subsystem of ECO_iJO1366 (wbryant/incognito), a genome-scale metabolic model of Escherichia coli str. K-12 substr. MG1655: 25 reactions and 22 genes.

1. phosphoribosylaminoimidazole carboxylase (mutase rxn), EC 5.4.99.18
   5-amino-1-(5-phospho-D-ribosyl)imidazole-4-carboxylate <=> 5-phosphoribosyl-5-carboxyaminoimidazole  (cytoplasm)
   Genes: purE

2. aspartate carbamoyltransferase, EC 2.1.3.2
   L-Aspartate + Carbamoyl phosphate => N-Carbamoyl-L-aspartate + H+ + Phosphate  (cytoplasm)
   Genes: (pyrI and pyrB) or pyrB

3. dihydroorotase, EC 3.5.2.3
   (S)-Dihydroorotate + H2O <=> N-Carbamoyl-L-aspartate + H+  (cytoplasm)
   Genes: pyrC

4. CTP synthase (glutamine), EC 6.3.4.2
   ATP + L-Glutamine + H2O + UTP => ADP + CTP + L-Glutamate + 2 H+ + Phosphate  (cytoplasm)
   Genes: pyrG

5. dihydoorotic acid dehydrogenase (quinone8), EC 1.3.3.1
   (S)-Dihydroorotate + Ubiquinone-8 => Orotate + Ubiquinol-8  (cytoplasm)
   Genes: pyrD

6. orotate phosphoribosyltransferase, EC 2.4.2.10
   Orotidine 5'-phosphate + Diphosphate <=> Orotate + 5-Phospho-alpha-D-ribose 1-diphosphate  (cytoplasm)
   Genes: pyrE

7. glutamine phosphoribosyldiphosphate amidotransferase, EC 2.4.2.14
   L-Glutamine + H2O + 5-Phospho-alpha-D-ribose 1-diphosphate => L-Glutamate + Diphosphate + 5-Phospho-beta-D-ribosylamine  (cytoplasm)
   Genes: purF

8. phosphoribosylglycinamide synthase, EC 6.3.4.13
   ATP + Glycine + 5-Phospho-beta-D-ribosylamine <=> ADP + N1-(5-Phospho-D-ribosyl)glycinamide + H+ + Phosphate  (cytoplasm)
   Genes: purD

9. phosphoribosylglycinamide formyltransferase, EC 2.1.2.2
   10-Formyltetrahydrofolate + N1-(5-Phospho-D-ribosyl)glycinamide <=> N2-Formyl-N1-(5-phospho-D-ribosyl)glycinamide + H+ + 5,6,7,8-Tetrahydrofolate  (cytoplasm)
   Genes: purN

10. phosphoribosylformylglycinamidine synthase, EC 6.3.5.3
   ATP + N2-Formyl-N1-(5-phospho-D-ribosyl)glycinamide + L-Glutamine + H2O => ADP + 2-(Formamido)-N1-(5-phospho-D-ribosyl)acetamidine + L-Glutamate + H+ + Phosphate  (cytoplasm)
   Genes: purL

11. phosphoribosylaminoimidazole synthase, EC 6.3.3.1
   ATP + 2-(Formamido)-N1-(5-phospho-D-ribosyl)acetamidine => ADP + 5-amino-1-(5-phospho-D-ribosyl)imidazole + 2 H+ + Phosphate  (cytoplasm)
   Genes: purM

12. phosphoribosylaminoimidazole carboxylase, EC 6.3.4.18
   5-amino-1-(5-phospho-D-ribosyl)imidazole + ATP + Bicarbonate => 5-phosphoribosyl-5-carboxyaminoimidazole + ADP + H+ + Phosphate  (cytoplasm)
   Genes: purK

13. phosphoribosylaminoimidazolecarboxamide formyltransferase, EC 2.1.2.3
   10-Formyltetrahydrofolate + 5-Amino-1-(5-Phospho-D-ribosyl)imidazole-4-carboxamide <=> 5-Formamido-1-(5-phospho-D-ribosyl)imidazole-4-carboxamide + 5,6,7,8-Tetrahydrofolate  (cytoplasm)
   Genes: purH

14. IMP cyclohydrolase, EC 3.5.4.10
   H2O + IMP <=> 5-Formamido-1-(5-phospho-D-ribosyl)imidazole-4-carboxamide  (cytoplasm)
   Genes: purH

15. GAR transformylase-T, EC 2.1.2, 2.1.2.-
   ATP + Formate + N1-(5-Phospho-D-ribosyl)glycinamide => ADP + N2-Formyl-N1-(5-phospho-D-ribosyl)glycinamide + H+ + Phosphate  (cytoplasm)
   Genes: purT

16. dihydroorotic acid (menaquinone-8), EC 1.3.3.1
   (S)-Dihydroorotate + Menaquinone 8 => Menaquinol 8 + Orotate  (cytoplasm)
   Genes: pyrD

17. orotidine-5'-phosphate decarboxylase, EC 4.1.1.23
   H+ + Orotidine 5'-phosphate => CO2 + UMP  (cytoplasm)
   Genes: pyrF

18. phosphoribosylaminoimidazolesuccinocarboxamide synthase, EC 6.3.2.6
   5-amino-1-(5-phospho-D-ribosyl)imidazole-4-carboxylate + L-Aspartate + ATP => (S)-2-[5-Amino-1-(5-phospho-D-ribosyl)imidazole-4-carboxamido]succinate + ADP + H+ + Phosphate  (cytoplasm)
   Genes: purC

19. adenylosuccinate lyase, EC 4.3.2.2
   (S)-2-[5-Amino-1-(5-phospho-D-ribosyl)imidazole-4-carboxamido]succinate <=> 5-Amino-1-(5-Phospho-D-ribosyl)imidazole-4-carboxamide + Fumarate  (cytoplasm)
   Genes: purB

20. adenylsuccinate lyase, EC 4.3.2.2
   N6-(1,2-Dicarboxyethyl)-AMP <=> AMP + Fumarate  (cytoplasm)
   Genes: purB

21. Fumarate dependent DHORD, EC 1.3.98.1
   (S)-Dihydroorotate + Fumarate => Orotate + Succinate  (cytoplasm)

22. adenylosuccinate synthase, EC 6.3.4.4
   L-Aspartate + GTP + IMP => N6-(1,2-Dicarboxyethyl)-AMP + GDP + 2 H+ + Phosphate  (cytoplasm)
   Genes: purA

23. GMP reductase, EC 1.7.1.7
   GMP + 2 H+ + NADPH => IMP + NADP+ + Ammonium  (cytoplasm)
   Genes: guaC

24. IMP dehydrogenase, EC 1.1.1.205
   H2O + IMP + NAD+ => H+ + NADH + Xanthosine 5'-phosphate  (cytoplasm)
   Genes: guaB

25. GMP synthase, EC 6.3.5.2
   ATP + L-Glutamine + H2O + Xanthosine 5'-phosphate => AMP + L-Glutamate + GMP + 2 H+ + Diphosphate  (cytoplasm)
   Genes: guaA

Subsystem: Purine and Pyrimidine Biosynthesis